One subsystem of AGORA2 Enterococcus faecalis RMC1, a genome-scale metabolic model of Enterococcus faecalis RMC1, version 2.01: 4 reactions and 6 genes.

1. Citrate Lyase, EC 4.1.3.6
   Citrate → Acetate + Oxaloacetate  (cytosol)
   Genes: WO5_RS04120 or WO5_RS04115 or WO5_RS04125

2. Malate Dehydrogenase, EC 1.1.1.299, 1.1.1.37
   L-malate + NAD+ ⇌ H+ + NADH + Oxaloacetate  (cytosol)
   Genes: 1169299.3.269_38.peg or 1169299.3.608_38.peg

3. fumarate reductase, EC 1.3.99.1
   Fumarate + Ubiquinol-8 → Ubiquinone-8 + Succinate  (cytosol)

4. succinate dehydrogenase, EC 1.3.5.2
   FAD + Succinate ⇌ FADH2 + Fumarate  (cytosol)
   Genes: WO5_RS16395

Genes: WO5_RS04120, WO5_RS04115, WO5_RS04125, 1169299.3.269_38.peg, 1169299.3.608_38.peg, WO5_RS16395

Subsystem: Citric acid cycle